# Cardiolipin Biosynthesis CL(20:4(5Z,8Z,11Z,14Z)/18:2(9Z,11Z)/18:1(9Z)/16:1(9Z)) (SMP0323516)

Organism: Mus musculus
Category: Metabolite Pathway / Metabolic

## Description
Cardiolipin (CL) is an important component of the inner mitochondrial membrane where it constitutes about 20% of the total lipid composition. It is essential for the optimal function of numerous enzymes that are involved in mitochondrial energy metabolism (Wikipedia). Cardiolipin biosynthesis occurs mainly in the mitochondria, but there also exists an alternative synthesis route for CDP-diacylglycerol that takes place in the endoplasmic reticulum. This second route may supplement this pathway. All membrane-localized enzymes are coloured dark green in the image. First, dihydroxyacetone phosphate (or glycerone phosphate) from glycolysis is used by the cytosolic enzyme glycerol-3-phosphate dehydrogenase [NAD(+)] to synthesize sn-glycerol 3-phosphate. Second, the mitochondrial outer membrane enzyme glycerol-3-phosphate acyltransferase esterifies an acyl-group to the sn-1 position of sn-glycerol 3-phosphate to form 1-acyl-sn-glycerol 3-phosphate (lysophosphatidic acid or LPA). Third, the enzyme 1-acyl-sn-glycerol-3-phosphate acyltransferase converts LPA into phosphatidic acid (PA or 1,2-diacyl-sn-glycerol 3-phosphate) by esterifying an acyl-group to the sn-2 position of the glycerol backbone. PA is then transferred to the inner mitochondrial membrane to continue cardiolipin synthesis. Fourth, magnesium-dependent phosphatidate cytidylyltransferase catalyzes the conversion of PA into CDP-diacylglycerol. Fifth, CDP-diacylglycerol--glycerol-3-phosphate 3-phosphatidyltransferase synthesizes phosphatidylglycerophosphate (PGP). Sixth, phosphatidylglycerophosphatase and protein-tyrosine phosphatase dephosphorylates PGP to form phosphatidylglycerol (PG). Last, cardiolipin synthase catalyzes the synthesis of cardiolipin by transferring a phosphatidyl group from a second CDP-diacylglycerol to PG. It requires a divalent metal cation cofactor.

## References
PMID 3027100, PMID 3755721, PMID 3015943, PMID 1721057, PMID 16682971, PMID 16141072